Glyoxylate and dicarboxylate metabolism in Gardnerella vaginalis
Subsystem of 2702.343 (emmamglass/Gardnerella_Pangenome), a genome-scale metabolic model of Gardnerella vaginalis. It holds 3 reactions and 4 genes.
The model file names no subsystems; reactions are grouped by the subsystem or pathway that their identifiers have in BiGG, VMH, KEGG or MetaCyc, so a group may be only a fragment of its pathway.
Identifiers like hae:halTADL_3051 are KEGG genes, often of other species, which seem to stand in for this genome's matching genes.

1. Formyltetrahydrofolate Hydrolase (rxn32194_c), EC 3.5.1.10
   H2O + 10-Formyltetrahydrofolate <=> Formate + H+ + Tetrahydrofolate  (cytosol)
   Genes: hae:halTADL_3051

2. Phosphoglycolate Phosphatase, Glyoxysomal (rxn35247_c), EC 3.1.3.18
   2-Phosphoglycolate + H2O => Glycolate + Phosphate  (cytosol)
   Genes: cgy:CGLY_10085 or gvh:HMPREF9231_0751

3. 1,2-Ethanediol:Nad+ Oxidoreductase (rxn01305_c), EC 1.1.1.77
   1,2-Ethanediol + NAD <=> NADH + H+ + Glycolaldehyde  (cytosol)
   Genes: gvh:HMPREF9231_0868

Genes: hae:halTADL_3051, cgy:CGLY_10085, gvh:HMPREF9231_0751, gvh:HMPREF9231_0868